Model Exported from COBRA Toolbox (emilpaulitz/PCM): Strigol biosynthesis
Organism: an organism or community that the file does not name
14 reactions and 4 genes.

reaction | equation | compartment | EC | gene rule | PMID
R08990 | 5-Deoxystrigol => Strigol | chloroplast | - | At1g03055 | -
R08990_REV: (reversible) | Strigol => 5-Deoxystrigol | chloroplast | - | At1g03055 | -
R13563_REV: (reversible) | 5-Deoxystrigol => (11R)-Carlactonoic acid | chloroplast | 5.2.1.14 | At1g03055 | -
R13560_REV: (reversible) | (11R)-Carlactonoic acid => Carlactone | chloroplast | - | At2g26170 | -
R10558_REV: 9-cis-10'-apo-beta-carotenal:O2 oxidoreductase (14,15-cleaving, carlactone-forming) (reversible) | Carlactone + (2E,4E,6E)-7-Hydroxy-4-methylhepta-2,4,6-trienal => 2 O2, oxygen + 9-cis-10'-Apo-beta-carotenal | chloroplast | - | At4g32810 | -
R10557: 9-cis-beta-carotene:O2 oxidoreductase (9',10'-cleaving) | O2, oxygen + 9-cis-beta-Carotene => beta-Ionone + 9-cis-10'-Apo-beta-carotenal | chloroplast | - | At2g44990 | -
R10557_REV: 9-cis-beta-carotene:O2 oxidoreductase (9',10'-cleaving) (reversible) | beta-Ionone + 9-cis-10'-Apo-beta-carotenal => O2, oxygen + 9-cis-beta-Carotene | chloroplast | - | At2g44990 | -
R10558: 9-cis-10'-apo-beta-carotenal:O2 oxidoreductase (14,15-cleaving, carlactone-forming) | 2 O2, oxygen + 9-cis-10'-Apo-beta-carotenal => Carlactone + (2E,4E,6E)-7-Hydroxy-4-methylhepta-2,4,6-trienal | chloroplast | - | At4g32810 | -
R13560 | Carlactone => (11R)-Carlactonoic acid | chloroplast | - | At2g26170 | -
R13563 | (11R)-Carlactonoic acid => 5-Deoxystrigol | chloroplast | 5.2.1.14 | At1g03055 | -
R10282_REV: beta-carotene 9-cis-all-trans isomerase (reversible) | 9-cis-beta-Carotene => beta-Carotene | chloroplast | - | At1g03055 | -
R10282: beta-carotene 9-cis-all-trans isomerase | beta-Carotene => 9-cis-beta-Carotene | chloroplast | - | At1g03055 | -
Tr_strigol: Strigol transporter | Strigol [chloroplast] => Strigol [cytosol] | several | - | - | -
Boundary reactions, chloroplast, leaves the system: (2E,4E,6E)-7-Hydroxy-4-methylhepta-2,4,6-trienal.